One subsystem of ecModel_batch (SysBioChalmers/EnzymeConstrained_humanModels), a genome-scale metabolic model of Homo sapiens: 3590 reactions and 330 genes (part 12 of 15).

2795. Transport of LeuSerTrp, Extracellular
   H+ [extracellular] + Leucyl-Seryl-Tryptophan [extracellular] -> H+ [cytosol] + Leucyl-Seryl-Tryptophan [cytosol]
   Genes: SLC15A1

2796. Transport of LeuSerTrp, Extracellular (reversible)
   H+ [cytosol] + Leucyl-Seryl-Tryptophan [cytosol] -> H+ [extracellular] + Leucyl-Seryl-Tryptophan [extracellular]
   Genes: SLC15A1

2797. Transport of LeuTrp, Extracellular
   H+ [extracellular] + Leucyl-Tryptophan [extracellular] -> H+ [cytosol] + Leucyl-Tryptophan [cytosol]
   Genes: SLC15A1

2798. Transport of LeuTrp, Extracellular (reversible)
   H+ [cytosol] + Leucyl-Tryptophan [cytosol] -> H+ [extracellular] + Leucyl-Tryptophan [extracellular]
   Genes: SLC15A1

2799. Transport of LeuTrpArg, Extracellular
   H+ [extracellular] + Leucyl-Tryptophanyl-Arginine [extracellular] -> H+ [cytosol] + Leucyl-Tryptophanyl-Arginine [cytosol]
   Genes: SLC15A1

2800. Transport of LeuTrpArg, Extracellular (reversible)
   H+ [cytosol] + Leucyl-Tryptophanyl-Arginine [cytosol] -> H+ [extracellular] + Leucyl-Tryptophanyl-Arginine [extracellular]
   Genes: SLC15A1

2801. Transport of Leutyrtyr, Extracellular
   H+ [extracellular] + Leucyl-Tyrosyl-Tyrosine [extracellular] -> H+ [cytosol] + Leucyl-Tyrosyl-Tyrosine [cytosol]
   Genes: SLC15A1

2802. Transport of Leutyrtyr, Extracellular (reversible)
   H+ [cytosol] + Leucyl-Tyrosyl-Tyrosine [cytosol] -> H+ [extracellular] + Leucyl-Tyrosyl-Tyrosine [extracellular]
   Genes: SLC15A1

2803. Transport of LeuVal, Extracellular
   H+ [extracellular] + Leucyl-Valine [extracellular] -> H+ [cytosol] + Leucyl-Valine [cytosol]
   Genes: SLC15A1

2804. Transport of LeuVal, Extracellular (reversible)
   H+ [cytosol] + Leucyl-Valine [cytosol] -> H+ [extracellular] + Leucyl-Valine [extracellular]
   Genes: SLC15A1

2805. Transport of LysArgLeu, Extracellular
   H+ [extracellular] + Lysyl-Arginyl-Leucine [extracellular] -> H+ [cytosol] + Lysyl-Arginyl-Leucine [cytosol]
   Genes: SLC15A1

2806. Transport of LysArgLeu, Extracellular (reversible)
   H+ [cytosol] + Lysyl-Arginyl-Leucine [cytosol] -> H+ [extracellular] + Lysyl-Arginyl-Leucine [extracellular]
   Genes: SLC15A1

2807. Transport of LysCysHis, Extracellular
   H+ [extracellular] + Lysyl-Cysteinyl-Histidine [extracellular] -> H+ [cytosol] + Lysyl-Cysteinyl-Histidine [cytosol]
   Genes: SLC15A1

2808. Transport of LysCysHis, Extracellular (reversible)
   H+ [cytosol] + Lysyl-Cysteinyl-Histidine [cytosol] -> H+ [extracellular] + Lysyl-Cysteinyl-Histidine [extracellular]
   Genes: SLC15A1

2809. Transport of LysGlnPhe, Extracellular
   H+ [extracellular] + Lysyl-Glutaminyl-Phenylalanine [extracellular] -> H+ [cytosol] + Lysyl-Glutaminyl-Phenylalanine [cytosol]
   Genes: SLC15A1

2810. Transport of LysGlnPhe, Extracellular (reversible)
   H+ [cytosol] + Lysyl-Glutaminyl-Phenylalanine [cytosol] -> H+ [extracellular] + Lysyl-Glutaminyl-Phenylalanine [extracellular]
   Genes: SLC15A1

2811. Transport of LysGluGlu, Extracellular
   H+ [extracellular] + Lysyl-Glutamyl-Glutamate [extracellular] -> H+ [cytosol] + Lysyl-Glutamyl-Glutamate [cytosol]
   Genes: SLC15A1

2812. Transport of LysGluGlu, Extracellular (reversible)
   H+ [cytosol] + Lysyl-Glutamyl-Glutamate [cytosol] -> H+ [extracellular] + Lysyl-Glutamyl-Glutamate [extracellular]
   Genes: SLC15A1

2813. Transport of LysLysLys, Extracellular
   H+ [extracellular] + Lysyl-Lysyl-Lysine [extracellular] -> H+ [cytosol] + Lysyl-Lysyl-Lysine [cytosol]
   Genes: SLC15A1

2814. Transport of LysLysLys, Extracellular (reversible)
   H+ [cytosol] + Lysyl-Lysyl-Lysine [cytosol] -> H+ [extracellular] + Lysyl-Lysyl-Lysine [extracellular]
   Genes: SLC15A1

2815. Transport of LysPheIle, Extracellular
   H+ [extracellular] + Lysyl-Phenylalanyl-Isoleucine [extracellular] -> H+ [cytosol] + Lysyl-Phenylalanyl-Isoleucine [cytosol]
   Genes: SLC15A1

2816. Transport of LysPheIle, Extracellular (reversible)
   H+ [cytosol] + Lysyl-Phenylalanyl-Isoleucine [cytosol] -> H+ [extracellular] + Lysyl-Phenylalanyl-Isoleucine [extracellular]
   Genes: SLC15A1

2817. Transport of LysTrpArg, Extracellular
   H+ [extracellular] + Lysyl-Tryptophanyl-Arginine [extracellular] -> H+ [cytosol] + Lysyl-Tryptophanyl-Arginine [cytosol]
   Genes: SLC15A1

2818. Transport of LysTrpArg, Extracellular (reversible)
   H+ [cytosol] + Lysyl-Tryptophanyl-Arginine [cytosol] -> H+ [extracellular] + Lysyl-Tryptophanyl-Arginine [extracellular]
   Genes: SLC15A1

2819. Transport of LystyrIle, Extracellular
   H+ [extracellular] + Lysyl-Tyrosyl-Isoleucine [extracellular] -> H+ [cytosol] + Lysyl-Tyrosyl-Isoleucine [cytosol]
   Genes: SLC15A1

2820. Transport of LystyrIle, Extracellular (reversible)
   H+ [cytosol] + Lysyl-Tyrosyl-Isoleucine [cytosol] -> H+ [extracellular] + Lysyl-Tyrosyl-Isoleucine [extracellular]
   Genes: SLC15A1

2821. Transport of LysValPhe, Extracellular
   H+ [extracellular] + Lysyl-Valyl-Phenylalanine [extracellular] -> H+ [cytosol] + Lysyl-Valyl-Phenylalanine [cytosol]
   Genes: SLC15A1

2822. Transport of LysValPhe, Extracellular (reversible)
   H+ [cytosol] + Lysyl-Valyl-Phenylalanine [cytosol] -> H+ [extracellular] + Lysyl-Valyl-Phenylalanine [extracellular]
   Genes: SLC15A1

2823. Transport of LysValTrp, Extracellular
   H+ [extracellular] + Lysyl-Valyl-Tryptophan [extracellular] -> H+ [cytosol] + Lysyl-Valyl-Tryptophan [cytosol]
   Genes: SLC15A1

2824. Transport of LysValTrp, Extracellular (reversible)
   H+ [cytosol] + Lysyl-Valyl-Tryptophan [cytosol] -> H+ [extracellular] + Lysyl-Valyl-Tryptophan [extracellular]
   Genes: SLC15A1

2825. Transport of MetArgLeu, Extracellular
   H+ [extracellular] + Methionyl-Arginyl-Leucine [extracellular] -> H+ [cytosol] + Methionyl-Arginyl-Leucine [cytosol]
   Genes: SLC15A1

2826. Transport of MetArgLeu, Extracellular (reversible)
   H+ [cytosol] + Methionyl-Arginyl-Leucine [cytosol] -> H+ [extracellular] + Methionyl-Arginyl-Leucine [extracellular]
   Genes: SLC15A1

2827. Transport of MetAsntyr, Extracellular
   H+ [extracellular] + Methionyl-Asparaginyl-Tyrosine [extracellular] -> H+ [cytosol] + Methionyl-Asparaginyl-Tyrosine [cytosol]
   Genes: SLC15A1

2828. Transport of MetAsntyr, Extracellular (reversible)
   H+ [cytosol] + Methionyl-Asparaginyl-Tyrosine [cytosol] -> H+ [extracellular] + Methionyl-Asparaginyl-Tyrosine [extracellular]
   Genes: SLC15A1

2829. Transport of MetGlntyr, Extracellular
   H+ [extracellular] + Methionyl-Glutaminyl-Tyrosine [extracellular] -> H+ [cytosol] + Methionyl-Glutaminyl-Tyrosine [cytosol]
   Genes: SLC15A1

2830. Transport of MetGlntyr, Extracellular (reversible)
   H+ [cytosol] + Methionyl-Glutaminyl-Tyrosine [cytosol] -> H+ [extracellular] + Methionyl-Glutaminyl-Tyrosine [extracellular]
   Genes: SLC15A1

2831. Transport of MetGlyArg, Extracellular
   H+ [extracellular] + Methionyl-Glycyl-Arginine [extracellular] -> H+ [cytosol] + Methionyl-Glycyl-Arginine [cytosol]
   Genes: SLC15A1

2832. Transport of MetGlyArg, Extracellular (reversible)
   H+ [cytosol] + Methionyl-Glycyl-Arginine [cytosol] -> H+ [extracellular] + Methionyl-Glycyl-Arginine [extracellular]
   Genes: SLC15A1

2833. Transport of MetHisLys, Extracellular
   H+ [extracellular] + Methionyl-Histidyl-Lysine [extracellular] -> H+ [cytosol] + Methionyl-Histidyl-Lysine [cytosol]
   Genes: SLC15A1

2834. Transport of MetHisLys, Extracellular (reversible)
   H+ [cytosol] + Methionyl-Histidyl-Lysine [cytosol] -> H+ [extracellular] + Methionyl-Histidyl-Lysine [extracellular]
   Genes: SLC15A1

2835. Transport of MetMetIle, Extracellular
   H+ [extracellular] + Methionyl-Methionyl-Isoleucine [extracellular] -> H+ [cytosol] + Methionyl-Methionyl-Isoleucine [cytosol]
   Genes: SLC15A1

2836. Transport of MetMetIle, Extracellular (reversible)
   H+ [cytosol] + Methionyl-Methionyl-Isoleucine [cytosol] -> H+ [extracellular] + Methionyl-Methionyl-Isoleucine [extracellular]
   Genes: SLC15A1

2837. Transport of MetPheArg, Extracellular
   H+ [extracellular] + Methionyl-Phenylalanyl-Arginine [extracellular] -> H+ [cytosol] + Methionyl-Phenylalanyl-Arginine [cytosol]
   Genes: SLC15A1

2838. Transport of MetPheArg, Extracellular (reversible)
   H+ [cytosol] + Methionyl-Phenylalanyl-Arginine [cytosol] -> H+ [extracellular] + Methionyl-Phenylalanyl-Arginine [extracellular]
   Genes: SLC15A1

2839. Transport of MetTrpPhe, Extracellular
   H+ [extracellular] + Methionyl-Tryptophanyl-Phenylalanine [extracellular] -> H+ [cytosol] + Methionyl-Tryptophanyl-Phenylalanine [cytosol]
   Genes: SLC15A1

2840. Transport of MetTrpPhe, Extracellular (reversible)
   H+ [cytosol] + Methionyl-Tryptophanyl-Phenylalanine [cytosol] -> H+ [extracellular] + Methionyl-Tryptophanyl-Phenylalanine [extracellular]
   Genes: SLC15A1

2841. Transport of PheAsnMet, Extracellular
   H+ [extracellular] + Phenylalanyl-Asparaginyl-Methionine [extracellular] -> H+ [cytosol] + Phenylalanyl-Asparaginyl-Methionine [cytosol]
   Genes: SLC15A1

2842. Transport of PheAsnMet, Extracellular (reversible)
   H+ [cytosol] + Phenylalanyl-Asparaginyl-Methionine [cytosol] -> H+ [extracellular] + Phenylalanyl-Asparaginyl-Methionine [extracellular]
   Genes: SLC15A1

2843. Transport of PheAsp, Extracellular
   H+ [extracellular] + Phenylalanyl-Aspartate [extracellular] -> H+ [cytosol] + Phenylalanyl-Aspartate [cytosol]
   Genes: SLC15A1

2844. Transport of PheAsp, Extracellular (reversible)
   H+ [cytosol] + Phenylalanyl-Aspartate [cytosol] -> H+ [extracellular] + Phenylalanyl-Aspartate [extracellular]
   Genes: SLC15A1

2845. Transport of PheGlnPhe, Extracellular
   H+ [extracellular] + Phenylalanyl-Glutaminyl-Phenylalanine [extracellular] -> H+ [cytosol] + Phenylalanyl-Glutaminyl-Phenylalanine [cytosol]
   Genes: SLC15A1

2846. Transport of PheGlnPhe, Extracellular (reversible)
   H+ [cytosol] + Phenylalanyl-Glutaminyl-Phenylalanine [cytosol] -> H+ [extracellular] + Phenylalanyl-Glutaminyl-Phenylalanine [extracellular]
   Genes: SLC15A1

2847. Transport of PheLeu, Extracellular
   H+ [extracellular] + Phenylalanyl-Leucine [extracellular] -> H+ [cytosol] + Phenylalanyl-Leucine [cytosol]
   Genes: SLC15A1

2848. Transport of PheLeu, Extracellular (reversible)
   H+ [cytosol] + Phenylalanyl-Leucine [cytosol] -> H+ [extracellular] + Phenylalanyl-Leucine [extracellular]
   Genes: SLC15A1

2849. Transport of PheLeuAsp, Extracellular
   H+ [extracellular] + Phenylalanyl-Leucyl-Aspartate [extracellular] -> H+ [cytosol] + Phenylalanyl-Leucyl-Aspartate [cytosol]
   Genes: SLC15A1

2850. Transport of PheLeuAsp, Extracellular (reversible)
   H+ [cytosol] + Phenylalanyl-Leucyl-Aspartate [cytosol] -> H+ [extracellular] + Phenylalanyl-Leucyl-Aspartate [extracellular]
   Genes: SLC15A1

2851. Transport of PheLeuHis, Extracellular
   H+ [extracellular] + Phenylalanyl-Leucyl-Histidine [extracellular] -> H+ [cytosol] + Phenylalanyl-Leucyl-Histidine [cytosol]
   Genes: SLC15A1

2852. Transport of PheLeuHis, Extracellular (reversible)
   H+ [cytosol] + Phenylalanyl-Leucyl-Histidine [cytosol] -> H+ [extracellular] + Phenylalanyl-Leucyl-Histidine [extracellular]
   Genes: SLC15A1

2853. Transport of PheLysAla, Extracellular
   H+ [extracellular] + Phenylalanyl-Lysyl-Alanine [extracellular] -> H+ [cytosol] + Phenylalanyl-Lysyl-Alanine [cytosol]
   Genes: SLC15A1

2854. Transport of PheLysAla, Extracellular (reversible)
   H+ [cytosol] + Phenylalanyl-Lysyl-Alanine [cytosol] -> H+ [extracellular] + Phenylalanyl-Lysyl-Alanine [extracellular]
   Genes: SLC15A1

2855. Transport of PheLysPro, Extracellular
   H+ [extracellular] + Phenylalanyl-Lysyl-Proline [extracellular] -> H+ [cytosol] + Phenylalanyl-Lysyl-Proline [cytosol]
   Genes: SLC15A1

2856. Transport of PheLysPro, Extracellular (reversible)
   H+ [cytosol] + Phenylalanyl-Lysyl-Proline [cytosol] -> H+ [extracellular] + Phenylalanyl-Lysyl-Proline [extracellular]
   Genes: SLC15A1

2857. Transport of PhePhe, Extracellular
   H+ [extracellular] + Phenylalanyl-Phenylalanine [extracellular] -> H+ [cytosol] + Phenylalanyl-Phenylalanine [cytosol]
   Genes: SLC15A1

2858. Transport of PhePhe, Extracellular (reversible)
   H+ [cytosol] + Phenylalanyl-Phenylalanine [cytosol] -> H+ [extracellular] + Phenylalanyl-Phenylalanine [extracellular]
   Genes: SLC15A1

2859. Transport of PhePheAsn, Extracellular
   H+ [extracellular] + Phenylalanyl-Phenylalaninyl-Asparagine [extracellular] -> H+ [cytosol] + Phenylalanyl-Phenylalaninyl-Asparagine [cytosol]
   Genes: SLC15A1

2860. Transport of PhePheAsn, Extracellular (reversible)
   H+ [cytosol] + Phenylalanyl-Phenylalaninyl-Asparagine [cytosol] -> H+ [extracellular] + Phenylalanyl-Phenylalaninyl-Asparagine [extracellular]
   Genes: SLC15A1

2861. Transport of PhePheThr, Extracellular
   H+ [extracellular] + Phenylalanyl-Phenylalaninyl-Threonine [extracellular] -> H+ [cytosol] + Phenylalanyl-Phenylalaninyl-Threonine [cytosol]
   Genes: SLC15A1

2862. Transport of PhePheThr, Extracellular (reversible)
   H+ [cytosol] + Phenylalanyl-Phenylalaninyl-Threonine [cytosol] -> H+ [extracellular] + Phenylalanyl-Phenylalaninyl-Threonine [extracellular]
   Genes: SLC15A1

2863. Transport of PheProArg, Extracellular
   H+ [extracellular] + Phenylalanyl-Prolyl-Arginine [extracellular] -> H+ [cytosol] + Phenylalanyl-Prolyl-Arginine [cytosol]
   Genes: SLC15A1

2864. Transport of PheProArg, Extracellular (reversible)
   H+ [cytosol] + Phenylalanyl-Prolyl-Arginine [cytosol] -> H+ [extracellular] + Phenylalanyl-Prolyl-Arginine [extracellular]
   Genes: SLC15A1

2865. Transport of PheSerTrp, Extracellular
   H+ [extracellular] + Phenylalanyl-Seryl-Tryptophan [extracellular] -> H+ [cytosol] + Phenylalanyl-Seryl-Tryptophan [cytosol]
   Genes: SLC15A1

2866. Transport of PheSerTrp, Extracellular (reversible)
   H+ [cytosol] + Phenylalanyl-Seryl-Tryptophan [cytosol] -> H+ [extracellular] + Phenylalanyl-Seryl-Tryptophan [extracellular]
   Genes: SLC15A1

2867. Transport of PheThrLys, Extracellular
   H+ [extracellular] + Phenylalanyl-Threonyl-Lysine [extracellular] -> H+ [cytosol] + Phenylalanyl-Threonyl-Lysine [cytosol]
   Genes: SLC15A1

2868. Transport of PheThrLys, Extracellular (reversible)
   H+ [cytosol] + Phenylalanyl-Threonyl-Lysine [cytosol] -> H+ [extracellular] + Phenylalanyl-Threonyl-Lysine [extracellular]
   Genes: SLC15A1

2869. Transport of PheTrpLeu, Extracellular
   H+ [extracellular] + Phenylalanyl-Tryptophanyl-Leucine [extracellular] -> H+ [cytosol] + Phenylalanyl-Tryptophanyl-Leucine [cytosol]
   Genes: SLC15A1

2870. Transport of PheTrpLeu, Extracellular (reversible)
   H+ [cytosol] + Phenylalanyl-Tryptophanyl-Leucine [cytosol] -> H+ [extracellular] + Phenylalanyl-Tryptophanyl-Leucine [extracellular]
   Genes: SLC15A1

2871. Transport of Phetyr, Extracellular
   H+ [extracellular] + Phenylalanyl-Tyrosine [extracellular] -> H+ [cytosol] + Phenylalanyl-Tyrosine [cytosol]
   Genes: SLC15A1

2872. Transport of Phetyr, Extracellular (reversible)
   H+ [cytosol] + Phenylalanyl-Tyrosine [cytosol] -> H+ [extracellular] + Phenylalanyl-Tyrosine [extracellular]
   Genes: SLC15A1

2873. Transport of PhetyrGln, Extracellular
   H+ [extracellular] + Phenylalanyl-Tyrosinyl-Glutamine [extracellular] -> H+ [cytosol] + Phenylalanyl-Tyrosinyl-Glutamine [cytosol]
   Genes: SLC15A1

2874. Transport of PhetyrGln, Extracellular (reversible)
   H+ [cytosol] + Phenylalanyl-Tyrosinyl-Glutamine [cytosol] -> H+ [extracellular] + Phenylalanyl-Tyrosinyl-Glutamine [extracellular]
   Genes: SLC15A1

2875. Transport of PhetyrLys, Extracellular
   H+ [extracellular] + Phenylalanyl-Tyrosinyl-Lysine [extracellular] -> H+ [cytosol] + Phenylalanyl-Tyrosinyl-Lysine [cytosol]
   Genes: SLC15A1

2876. Transport of PhetyrLys, Extracellular (reversible)
   H+ [cytosol] + Phenylalanyl-Tyrosinyl-Lysine [cytosol] -> H+ [extracellular] + Phenylalanyl-Tyrosinyl-Lysine [extracellular]
   Genes: SLC15A1

2877. Transport of ProArgAsp, Extracellular
   H+ [extracellular] + Prolyl-Arginyl-Aspartate [extracellular] -> H+ [cytosol] + Prolyl-Arginyl-Aspartate [cytosol]
   Genes: SLC15A1

2878. Transport of ProArgAsp, Extracellular (reversible)
   H+ [cytosol] + Prolyl-Arginyl-Aspartate [cytosol] -> H+ [extracellular] + Prolyl-Arginyl-Aspartate [extracellular]
   Genes: SLC15A1

2879. Transport of ProArgCys, Extracellular
   H+ [extracellular] + Prolyl-Arginyl-Cysteine [extracellular] -> H+ [cytosol] + Prolyl-Arginyl-Cysteine [cytosol]
   Genes: SLC15A1

2880. Transport of ProArgCys, Extracellular (reversible)
   H+ [cytosol] + Prolyl-Arginyl-Cysteine [cytosol] -> H+ [extracellular] + Prolyl-Arginyl-Cysteine [extracellular]
   Genes: SLC15A1

2881. Transport of ProAsnCys, Extracellular
   H+ [extracellular] + Prolyl-Asparaginyl-Cysteine [extracellular] -> H+ [cytosol] + Prolyl-Asparaginyl-Cysteine [cytosol]
   Genes: SLC15A1

2882. Transport of ProAsnCys, Extracellular (reversible)
   H+ [cytosol] + Prolyl-Asparaginyl-Cysteine [cytosol] -> H+ [extracellular] + Prolyl-Asparaginyl-Cysteine [extracellular]
   Genes: SLC15A1

2883. Transport of ProCys, Extracellular
   H+ [extracellular] + Prolyl-Cysteine [extracellular] -> H+ [cytosol] + Prolyl-Cysteine [cytosol]
   Genes: SLC15A1

2884. Transport of ProCys, Extracellular (reversible)
   H+ [cytosol] + Prolyl-Cysteine [cytosol] -> H+ [extracellular] + Prolyl-Cysteine [extracellular]
   Genes: SLC15A1

2885. Transport of ProGlnPro, Extracellular
   H+ [extracellular] + Prolyl-Glutaminyl-Proline [extracellular] -> H+ [cytosol] + Prolyl-Glutaminyl-Proline [cytosol]
   Genes: SLC15A1

2886. Transport of ProGlnPro, Extracellular (reversible)
   H+ [cytosol] + Prolyl-Glutaminyl-Proline [cytosol] -> H+ [extracellular] + Prolyl-Glutaminyl-Proline [extracellular]
   Genes: SLC15A1

2887. Transport of ProGluLys, Extracellular
   H+ [extracellular] + Prolyl-Glutamatsyl-Lysine [extracellular] -> H+ [cytosol] + Prolyl-Glutamatsyl-Lysine [cytosol]
   Genes: SLC15A1

2888. Transport of ProGluLys, Extracellular (reversible)
   H+ [cytosol] + Prolyl-Glutamatsyl-Lysine [cytosol] -> H+ [extracellular] + Prolyl-Glutamatsyl-Lysine [extracellular]
   Genes: SLC15A1

2889. Transport of ProHis, Extracellular
   H+ [extracellular] + Prolyl-Histidine [extracellular] -> H+ [cytosol] + Prolyl-Histidine [cytosol]
   Genes: SLC15A1

2890. Transport of ProHis, Extracellular (reversible)
   H+ [cytosol] + Prolyl-Histidine [cytosol] -> H+ [extracellular] + Prolyl-Histidine [extracellular]
   Genes: SLC15A1

2891. Transport of ProHistyr, Extracellular
   H+ [extracellular] + Prolyl-Histidyl-Tyrosine [extracellular] -> H+ [cytosol] + Prolyl-Histidyl-Tyrosine [cytosol]
   Genes: SLC15A1

2892. Transport of ProHistyr, Extracellular (reversible)
   H+ [cytosol] + Prolyl-Histidyl-Tyrosine [cytosol] -> H+ [extracellular] + Prolyl-Histidyl-Tyrosine [extracellular]
   Genes: SLC15A1

2893. Transport of ProLeuArg, Extracellular
   H+ [extracellular] + Prolyl-Leucyl-Arginine [extracellular] -> H+ [cytosol] + Prolyl-Leucyl-Arginine [cytosol]
   Genes: SLC15A1

2894. Transport of ProLeuArg, Extracellular (reversible)
   H+ [cytosol] + Prolyl-Leucyl-Arginine [cytosol] -> H+ [extracellular] + Prolyl-Leucyl-Arginine [extracellular]
   Genes: SLC15A1

2895. Transport of ProLysPro, Extracellular
   H+ [extracellular] + Prolyl-Lysyl-Proline [extracellular] -> H+ [cytosol] + Prolyl-Lysyl-Proline [cytosol]
   Genes: SLC15A1

2896. Transport of ProLysPro, Extracellular (reversible)
   H+ [cytosol] + Prolyl-Lysyl-Proline [cytosol] -> H+ [extracellular] + Prolyl-Lysyl-Proline [extracellular]
   Genes: SLC15A1

2897. Transport of ProPhe, Extracellular
   H+ [extracellular] + Prolyl-Phenylalanine [extracellular] -> H+ [cytosol] + Prolyl-Phenylalanine [cytosol]
   Genes: SLC15A1

2898. Transport of ProPhe, Extracellular (reversible)
   H+ [cytosol] + Prolyl-Phenylalanine [cytosol] -> H+ [extracellular] + Prolyl-Phenylalanine [extracellular]
   Genes: SLC15A1

2899. Transport of ProProArg, Extracellular
   H+ [extracellular] + Prolyl-Prolyl-Arginine [extracellular] -> H+ [cytosol] + Prolyl-Prolyl-Arginine [cytosol]
   Genes: SLC15A1

2900. Transport of ProProArg, Extracellular (reversible)
   H+ [cytosol] + Prolyl-Prolyl-Arginine [cytosol] -> H+ [extracellular] + Prolyl-Prolyl-Arginine [extracellular]
   Genes: SLC15A1

2901. Transport of ProProPro, Extracellular
   H+ [extracellular] + Prolyl-Prolyl-Proline [extracellular] -> H+ [cytosol] + Prolyl-Prolyl-Proline [cytosol]
   Genes: SLC15A1

2902. Transport of ProProPro, Extracellular (reversible)
   H+ [cytosol] + Prolyl-Prolyl-Proline [cytosol] -> H+ [extracellular] + Prolyl-Prolyl-Proline [extracellular]
   Genes: SLC15A1

2903. Transport of ProTrpLys, Extracellular
   H+ [extracellular] + Prolyl-Tryptophanyl-Lysine [extracellular] -> H+ [cytosol] + Prolyl-Tryptophanyl-Lysine [cytosol]
   Genes: SLC15A1

2904. Transport of ProTrpLys, Extracellular (reversible)
   H+ [cytosol] + Prolyl-Tryptophanyl-Lysine [cytosol] -> H+ [extracellular] + Prolyl-Tryptophanyl-Lysine [extracellular]
   Genes: SLC15A1

2905. Transport of ProTrpThr, Extracellular
   H+ [extracellular] + Prolyl-Tryptophanyl-Threonine [extracellular] -> H+ [cytosol] + Prolyl-Tryptophanyl-Threonine [cytosol]
   Genes: SLC15A1

2906. Transport of ProTrpThr, Extracellular (reversible)
   H+ [cytosol] + Prolyl-Tryptophanyl-Threonine [cytosol] -> H+ [extracellular] + Prolyl-Tryptophanyl-Threonine [extracellular]
   Genes: SLC15A1

2907. Transport of ProValGln, Extracellular
   H+ [extracellular] + Prolyl-Valyl-Glutamine [extracellular] -> H+ [cytosol] + Prolyl-Valyl-Glutamine [cytosol]
   Genes: SLC15A1

2908. Transport of ProValGln, Extracellular (reversible)
   H+ [cytosol] + Prolyl-Valyl-Glutamine [cytosol] -> H+ [extracellular] + Prolyl-Valyl-Glutamine [extracellular]
   Genes: SLC15A1

2909. Transport of SerArgAla, Extracellular
   H+ [extracellular] + Seryl-Arginyl-Alanine [extracellular] -> H+ [cytosol] + Seryl-Arginyl-Alanine [cytosol]
   Genes: SLC15A1

2910. Transport of SerArgAla, Extracellular (reversible)
   H+ [cytosol] + Seryl-Arginyl-Alanine [cytosol] -> H+ [extracellular] + Seryl-Arginyl-Alanine [extracellular]
   Genes: SLC15A1

2911. Transport of SerArgTrp, Extracellular
   H+ [extracellular] + Seryl-Arginyl-Tryptophan [extracellular] -> H+ [cytosol] + Seryl-Arginyl-Tryptophan [cytosol]
   Genes: SLC15A1

2912. Transport of SerArgTrp, Extracellular (reversible)
   H+ [cytosol] + Seryl-Arginyl-Tryptophan [cytosol] -> H+ [extracellular] + Seryl-Arginyl-Tryptophan [extracellular]
   Genes: SLC15A1

2913. Transport of SerCysArg, Extracellular
   H+ [extracellular] + Seryl-Cysteinyl-Arginine [extracellular] -> H+ [cytosol] + Seryl-Cysteinyl-Arginine [cytosol]
   Genes: SLC15A1

2914. Transport of SerCysArg, Extracellular (reversible)
   H+ [cytosol] + Seryl-Cysteinyl-Arginine [cytosol] -> H+ [extracellular] + Seryl-Cysteinyl-Arginine [extracellular]
   Genes: SLC15A1

2915. Transport of SerGlyGlu, Extracellular
   H+ [extracellular] + Seryl-Glycyl-Glutamate [extracellular] -> H+ [cytosol] + Seryl-Glycyl-Glutamate [cytosol]
   Genes: SLC15A1

2916. Transport of SerGlyGlu, Extracellular (reversible)
   H+ [cytosol] + Seryl-Glycyl-Glutamate [cytosol] -> H+ [extracellular] + Seryl-Glycyl-Glutamate [extracellular]
   Genes: SLC15A1

2917. Transport of SerLysHis, Extracellular
   H+ [extracellular] + Seryl-Lysyl-Histidine [extracellular] -> H+ [cytosol] + Seryl-Lysyl-Histidine [cytosol]
   Genes: SLC15A1

2918. Transport of SerLysHis, Extracellular (reversible)
   H+ [cytosol] + Seryl-Lysyl-Histidine [cytosol] -> H+ [extracellular] + Seryl-Lysyl-Histidine [extracellular]
   Genes: SLC15A1

2919. Transport of SerPheLys, Extracellular
   H+ [extracellular] + Seryl-Phenylalanyl-Lysine [extracellular] -> H+ [cytosol] + Seryl-Phenylalanyl-Lysine [cytosol]
   Genes: SLC15A1

2920. Transport of SerPheLys, Extracellular (reversible)
   H+ [cytosol] + Seryl-Phenylalanyl-Lysine [cytosol] -> H+ [extracellular] + Seryl-Phenylalanyl-Lysine [extracellular]
   Genes: SLC15A1

2921. Transport of SerTrpHis, Extracellular
   H+ [extracellular] + Seryl-Tryptophanyl-Histidine [extracellular] -> H+ [cytosol] + Seryl-Tryptophanyl-Histidine [cytosol]
   Genes: SLC15A1

2922. Transport of SerTrpHis, Extracellular (reversible)
   H+ [cytosol] + Seryl-Tryptophanyl-Histidine [cytosol] -> H+ [extracellular] + Seryl-Tryptophanyl-Histidine [extracellular]
   Genes: SLC15A1

2923. Transport of ThrArgtyr, Extracellular
   H+ [extracellular] + Threonyl-Arginyl-Tyrosine [extracellular] -> H+ [cytosol] + Threonyl-Arginyl-Tyrosine [cytosol]
   Genes: SLC15A1

2924. Transport of ThrArgtyr, Extracellular (reversible)
   H+ [cytosol] + Threonyl-Arginyl-Tyrosine [cytosol] -> H+ [extracellular] + Threonyl-Arginyl-Tyrosine [extracellular]
   Genes: SLC15A1

2925. Transport of ThrAsntyr, Extracellular
   H+ [extracellular] + Threonyl-Asparaginyl-Tyrosine [extracellular] -> H+ [cytosol] + Threonyl-Asparaginyl-Tyrosine [cytosol]
   Genes: SLC15A1

2926. Transport of ThrAsntyr, Extracellular (reversible)
   H+ [cytosol] + Threonyl-Asparaginyl-Tyrosine [cytosol] -> H+ [extracellular] + Threonyl-Asparaginyl-Tyrosine [extracellular]
   Genes: SLC15A1

2927. Transport of ThrGlnGlu, Extracellular
   H+ [extracellular] + Threonyl-Glutaminyl-Glutamate [extracellular] -> H+ [cytosol] + Threonyl-Glutaminyl-Glutamate [cytosol]
   Genes: SLC15A1

2928. Transport of ThrGlnGlu, Extracellular (reversible)
   H+ [cytosol] + Threonyl-Glutaminyl-Glutamate [cytosol] -> H+ [extracellular] + Threonyl-Glutaminyl-Glutamate [extracellular]
   Genes: SLC15A1

2929. Transport of ThrGlntyr, Extracellular
   H+ [extracellular] + Threonyl-Glutaminyl-Tyrosine [extracellular] -> H+ [cytosol] + Threonyl-Glutaminyl-Tyrosine [cytosol]
   Genes: SLC15A1

2930. Transport of ThrGlntyr, Extracellular (reversible)
   H+ [cytosol] + Threonyl-Glutaminyl-Tyrosine [cytosol] -> H+ [extracellular] + Threonyl-Glutaminyl-Tyrosine [extracellular]
   Genes: SLC15A1

2931. Transport of ThrHisHis, Extracellular
   H+ [extracellular] + Threonyl-Histidinyl-Histidine [extracellular] -> H+ [cytosol] + Threonyl-Histidinyl-Histidine [cytosol]
   Genes: SLC15A1

2932. Transport of ThrHisHis, Extracellular (reversible)
   H+ [cytosol] + Threonyl-Histidinyl-Histidine [cytosol] -> H+ [extracellular] + Threonyl-Histidinyl-Histidine [extracellular]
   Genes: SLC15A1

2933. Transport of ThrIleArg, Extracellular
   H+ [extracellular] + Threonyl-Isoleucyl-Arginine [extracellular] -> H+ [cytosol] + Threonyl-Isoleucyl-Arginine [cytosol]
   Genes: SLC15A1

2934. Transport of ThrIleArg, Extracellular (reversible)
   H+ [cytosol] + Threonyl-Isoleucyl-Arginine [cytosol] -> H+ [extracellular] + Threonyl-Isoleucyl-Arginine [extracellular]
   Genes: SLC15A1

2935. Transport of ThrMetArg, Extracellular
   H+ [extracellular] + Threonyl-Methionyl-Arginine [extracellular] -> H+ [cytosol] + Threonyl-Methionyl-Arginine [cytosol]
   Genes: SLC15A1

2936. Transport of ThrMetArg, Extracellular (reversible)
   H+ [cytosol] + Threonyl-Methionyl-Arginine [cytosol] -> H+ [extracellular] + Threonyl-Methionyl-Arginine [extracellular]
   Genes: SLC15A1

2937. Transport of ThrPheArg, Extracellular
   H+ [extracellular] + Threonyl-Phenylalanyl-Arginine [extracellular] -> H+ [cytosol] + Threonyl-Phenylalanyl-Arginine [cytosol]
   Genes: SLC15A1

2938. Transport of ThrPheArg, Extracellular (reversible)
   H+ [cytosol] + Threonyl-Phenylalanyl-Arginine [cytosol] -> H+ [extracellular] + Threonyl-Phenylalanyl-Arginine [extracellular]
   Genes: SLC15A1

2939. Transport of ThrSerArg, Extracellular
   H+ [extracellular] + Threonyl-Seryl-Arginine [extracellular] -> H+ [cytosol] + Threonyl-Seryl-Arginine [cytosol]
   Genes: SLC15A1

2940. Transport of ThrSerArg, Extracellular (reversible)
   H+ [cytosol] + Threonyl-Seryl-Arginine [cytosol] -> H+ [extracellular] + Threonyl-Seryl-Arginine [extracellular]
   Genes: SLC15A1

2941. Transport of ThrThrArg, Extracellular
   H+ [extracellular] + Threonyl-Threonyl-Arginine [extracellular] -> H+ [cytosol] + Threonyl-Threonyl-Arginine [cytosol]
   Genes: SLC15A1

2942. Transport of ThrThrArg, Extracellular (reversible)
   H+ [cytosol] + Threonyl-Threonyl-Arginine [cytosol] -> H+ [extracellular] + Threonyl-Threonyl-Arginine [extracellular]
   Genes: SLC15A1

2943. Transport of ThrtyrMet, Extracellular
   H+ [extracellular] + Threonyl-Tyrosyl-Methionine [extracellular] -> H+ [cytosol] + Threonyl-Tyrosyl-Methionine [cytosol]
   Genes: SLC15A1

2944. Transport of ThrtyrMet, Extracellular (reversible)
   H+ [cytosol] + Threonyl-Tyrosyl-Methionine [cytosol] -> H+ [extracellular] + Threonyl-Tyrosyl-Methionine [extracellular]
   Genes: SLC15A1

2945. Transport of TrpAlaPro, Extracellular
   H+ [extracellular] + Tryptophanyl-Alanyl-Proline [extracellular] -> H+ [cytosol] + Tryptophanyl-Alanyl-Proline [cytosol]
   Genes: SLC15A1

2946. Transport of TrpAlaPro, Extracellular (reversible)
   H+ [cytosol] + Tryptophanyl-Alanyl-Proline [cytosol] -> H+ [extracellular] + Tryptophanyl-Alanyl-Proline [extracellular]
   Genes: SLC15A1

2947. Transport of TrpArgAla, Extracellular
   H+ [extracellular] + Tryptophanyl-Arginyl-Alanine [extracellular] -> H+ [cytosol] + Tryptophanyl-Arginyl-Alanine [cytosol]
   Genes: SLC15A1

2948. Transport of TrpArgAla, Extracellular (reversible)
   H+ [cytosol] + Tryptophanyl-Arginyl-Alanine [cytosol] -> H+ [extracellular] + Tryptophanyl-Arginyl-Alanine [extracellular]
   Genes: SLC15A1

2949. Transport of TrpAspAsp, Extracellular
   H+ [extracellular] + Tryptophanyl-Aspartyl-Aspartate [extracellular] -> H+ [cytosol] + Tryptophanyl-Aspartyl-Aspartate [cytosol]
   Genes: SLC15A1

2950. Transport of TrpAspAsp, Extracellular (reversible)
   H+ [cytosol] + Tryptophanyl-Aspartyl-Aspartate [cytosol] -> H+ [extracellular] + Tryptophanyl-Aspartyl-Aspartate [extracellular]
   Genes: SLC15A1

2951. Transport of TrpGlnGln, Extracellular
   H+ [extracellular] + Tryptophanyl-Glutaminyl-Glutamine [extracellular] -> H+ [cytosol] + Tryptophanyl-Glutaminyl-Glutamine [cytosol]
   Genes: SLC15A1

2952. Transport of TrpGlnGln, Extracellular (reversible)
   H+ [cytosol] + Tryptophanyl-Glutaminyl-Glutamine [cytosol] -> H+ [extracellular] + Tryptophanyl-Glutaminyl-Glutamine [extracellular]
   Genes: SLC15A1

2953. Transport of TrpGluGly, Extracellular
   H+ [extracellular] + Tryptophanyl-Glutamyl-Glycine [extracellular] -> H+ [cytosol] + Tryptophanyl-Glutamyl-Glycine [cytosol]
   Genes: SLC15A1

2954. Transport of TrpGluGly, Extracellular (reversible)
   H+ [cytosol] + Tryptophanyl-Glutamyl-Glycine [cytosol] -> H+ [extracellular] + Tryptophanyl-Glutamyl-Glycine [extracellular]
   Genes: SLC15A1

2955. Transport of TrpGluLeu, Extracellular
   H+ [extracellular] + Tryptophanyl-Glutamyl-Leucine [extracellular] -> H+ [cytosol] + Tryptophanyl-Glutamyl-Leucine [cytosol]
   Genes: SLC15A1

2956. Transport of TrpGluLeu, Extracellular (reversible)
   H+ [cytosol] + Tryptophanyl-Glutamyl-Leucine [cytosol] -> H+ [extracellular] + Tryptophanyl-Glutamyl-Leucine [extracellular]
   Genes: SLC15A1

2957. Transport of TrpGluPro, Extracellular
   H+ [extracellular] + Tryptophanyl-Glutamyl-Proline [extracellular] -> H+ [cytosol] + Tryptophanyl-Glutamyl-Proline [cytosol]
   Genes: SLC15A1

2958. Transport of TrpGluPro, Extracellular (reversible)
   H+ [cytosol] + Tryptophanyl-Glutamyl-Proline [cytosol] -> H+ [extracellular] + Tryptophanyl-Glutamyl-Proline [extracellular]
   Genes: SLC15A1

2959. Transport of TrpGlutyr, Extracellular
   H+ [extracellular] + Tryptophanyl-Glutamyl-Tyrosine [extracellular] -> H+ [cytosol] + Tryptophanyl-Glutamyl-Tyrosine [cytosol]
   Genes: SLC15A1

2960. Transport of TrpGlutyr, Extracellular (reversible)
   H+ [cytosol] + Tryptophanyl-Glutamyl-Tyrosine [cytosol] -> H+ [extracellular] + Tryptophanyl-Glutamyl-Tyrosine [extracellular]
   Genes: SLC15A1

2961. Transport of TrpGlyLeu, Extracellular
   H+ [extracellular] + Tryptophanyl-Glycyl-Leucine [extracellular] -> H+ [cytosol] + Tryptophanyl-Glycyl-Leucine [cytosol]
   Genes: SLC15A1

2962. Transport of TrpGlyLeu, Extracellular (reversible)
   H+ [cytosol] + Tryptophanyl-Glycyl-Leucine [cytosol] -> H+ [extracellular] + Tryptophanyl-Glycyl-Leucine [extracellular]
   Genes: SLC15A1

2963. Transport of TrpGlyPhe, Extracellular
   H+ [extracellular] + Tryptophanyl-Glycyl-Phenylalanine [extracellular] -> H+ [cytosol] + Tryptophanyl-Glycyl-Phenylalanine [cytosol]
   Genes: SLC15A1

2964. Transport of TrpGlyPhe, Extracellular (reversible)
   H+ [cytosol] + Tryptophanyl-Glycyl-Phenylalanine [cytosol] -> H+ [extracellular] + Tryptophanyl-Glycyl-Phenylalanine [extracellular]
   Genes: SLC15A1

2965. Transport of TrpGlyVal, Extracellular
   H+ [extracellular] + Tryptophanyl-Glycyl-Valine [extracellular] -> H+ [cytosol] + Tryptophanyl-Glycyl-Valine [cytosol]
   Genes: SLC15A1

2966. Transport of TrpGlyVal, Extracellular (reversible)
   H+ [cytosol] + Tryptophanyl-Glycyl-Valine [cytosol] -> H+ [extracellular] + Tryptophanyl-Glycyl-Valine [extracellular]
   Genes: SLC15A1

2967. Transport of TrpHisMet, Extracellular
   H+ [extracellular] + Tryptophanyl-Histidyl-Methionine [extracellular] -> H+ [cytosol] + Tryptophanyl-Histidyl-Methionine [cytosol]
   Genes: SLC15A1

2968. Transport of TrpHisMet, Extracellular (reversible)
   H+ [cytosol] + Tryptophanyl-Histidyl-Methionine [cytosol] -> H+ [extracellular] + Tryptophanyl-Histidyl-Methionine [extracellular]
   Genes: SLC15A1

2969. Transport of TrpIleLys, Extracellular
   H+ [extracellular] + Tryptophanyl-Isoleucyl-Lysine [extracellular] -> H+ [cytosol] + Tryptophanyl-Isoleucyl-Lysine [cytosol]
   Genes: SLC15A1

2970. Transport of TrpIleLys, Extracellular (reversible)
   H+ [cytosol] + Tryptophanyl-Isoleucyl-Lysine [cytosol] -> H+ [extracellular] + Tryptophanyl-Isoleucyl-Lysine [extracellular]
   Genes: SLC15A1

2971. Transport of TrpIleTrp, Extracellular
   H+ [extracellular] + Tryptophanyl-Isoleucyl-Tryptophan [extracellular] -> H+ [cytosol] + Tryptophanyl-Isoleucyl-Tryptophan [cytosol]
   Genes: SLC15A1

2972. Transport of TrpIleTrp, Extracellular (reversible)
   H+ [cytosol] + Tryptophanyl-Isoleucyl-Tryptophan [cytosol] -> H+ [extracellular] + Tryptophanyl-Isoleucyl-Tryptophan [extracellular]
   Genes: SLC15A1

2973. Transport of TrpLeuVal, Extracellular
   H+ [extracellular] + Tryptophanyl-Leucyl-Valine [extracellular] -> H+ [cytosol] + Tryptophanyl-Leucyl-Valine [cytosol]
   Genes: SLC15A1

2974. Transport of TrpLeuVal, Extracellular (reversible)
   H+ [cytosol] + Tryptophanyl-Leucyl-Valine [cytosol] -> H+ [extracellular] + Tryptophanyl-Leucyl-Valine [extracellular]
   Genes: SLC15A1

2975. Transport of TrpLys, Extracellular
   H+ [extracellular] + Tryptophanyl-Lysine [extracellular] -> H+ [cytosol] + Tryptophanyl-Lysine [cytosol]
   Genes: SLC15A1

2976. Transport of TrpLys, Extracellular (reversible)
   H+ [cytosol] + Tryptophanyl-Lysine [cytosol] -> H+ [extracellular] + Tryptophanyl-Lysine [extracellular]
   Genes: SLC15A1

2977. Transport of TrpMetArg, Extracellular
   H+ [extracellular] + Tryptophanyl-Methionyl-Arginine [extracellular] -> H+ [cytosol] + Tryptophanyl-Methionyl-Arginine [cytosol]
   Genes: SLC15A1

2978. Transport of TrpMetArg, Extracellular (reversible)
   H+ [cytosol] + Tryptophanyl-Methionyl-Arginine [cytosol] -> H+ [extracellular] + Tryptophanyl-Methionyl-Arginine [extracellular]
   Genes: SLC15A1

2979. Transport of TrpMetVal, Extracellular
   H+ [extracellular] + Tryptophanyl-Methionyl-Valine [extracellular] -> H+ [cytosol] + Tryptophanyl-Methionyl-Valine [cytosol]
   Genes: SLC15A1

2980. Transport of TrpMetVal, Extracellular (reversible)
   H+ [cytosol] + Tryptophanyl-Methionyl-Valine [cytosol] -> H+ [extracellular] + Tryptophanyl-Methionyl-Valine [extracellular]
   Genes: SLC15A1

2981. Transport of TrpPhe, Extracellular
   H+ [extracellular] + Tryptophanyl-Phenylalanine [extracellular] -> H+ [cytosol] + Tryptophanyl-Phenylalanine [cytosol]
   Genes: SLC15A1

2982. Transport of TrpPhe, Extracellular (reversible)
   H+ [cytosol] + Tryptophanyl-Phenylalanine [cytosol] -> H+ [extracellular] + Tryptophanyl-Phenylalanine [extracellular]
   Genes: SLC15A1

2983. Transport of TrpProGly, Extracellular
   H+ [extracellular] + Tryptophanyl-Prolyl-Glycine [extracellular] -> H+ [cytosol] + Tryptophanyl-Prolyl-Glycine [cytosol]
   Genes: SLC15A1

2984. Transport of TrpProGly, Extracellular (reversible)
   H+ [cytosol] + Tryptophanyl-Prolyl-Glycine [cytosol] -> H+ [extracellular] + Tryptophanyl-Prolyl-Glycine [extracellular]
   Genes: SLC15A1

2985. Transport of TrpProLeu, Extracellular
   H+ [extracellular] + Tryptophanyl-Prolyl-Leucine [extracellular] -> H+ [cytosol] + Tryptophanyl-Prolyl-Leucine [cytosol]
   Genes: SLC15A1

2986. Transport of TrpProLeu, Extracellular (reversible)
   H+ [cytosol] + Tryptophanyl-Prolyl-Leucine [cytosol] -> H+ [extracellular] + Tryptophanyl-Prolyl-Leucine [extracellular]
   Genes: SLC15A1

2987. Transport of TrpProVal, Extracellular
   H+ [extracellular] + Tryptophanyl-Prolyl-Valine [extracellular] -> H+ [cytosol] + Tryptophanyl-Prolyl-Valine [cytosol]
   Genes: SLC15A1

2988. Transport of TrpProVal, Extracellular (reversible)
   H+ [cytosol] + Tryptophanyl-Prolyl-Valine [cytosol] -> H+ [extracellular] + Tryptophanyl-Prolyl-Valine [extracellular]
   Genes: SLC15A1

2989. Transport of TrpSertyr, Extracellular
   H+ [extracellular] + Tryptophanyl-Seryl-Tyrosine [extracellular] -> H+ [cytosol] + Tryptophanyl-Seryl-Tyrosine [cytosol]
   Genes: SLC15A1

2990. Transport of TrpSertyr, Extracellular (reversible)
   H+ [cytosol] + Tryptophanyl-Seryl-Tyrosine [cytosol] -> H+ [extracellular] + Tryptophanyl-Seryl-Tyrosine [extracellular]
   Genes: SLC15A1

2991. Transport of TrpThrGlu, Extracellular
   H+ [extracellular] + Tryptophanyl-Threonyl-Glutamate [extracellular] -> H+ [cytosol] + Tryptophanyl-Threonyl-Glutamate [cytosol]
   Genes: SLC15A1

Subsystem: Transport reactions